Lactobacillus parabuchneri strain FAM21823 (Tjmoutinho/Lactobacillus): Exchange and demand reactions
Organism: Lentilactobacillus parabuchneri
98 reactions.

Boundary reactions, extracellular, both ways: H+; L-methionine R-oxide; Pb; Glycine; L-alanylglycine; ala-L-Thr-L; ala-L-glu-L; Salicin; Cd2+; GLUM; D-Fructose; Glycerol-3-phosphate; H2O; L-Glutamate; Na+; Cu2+; L-Arabinose; D-Mannitol; Cys-Gly; GLCN; NH3; L-Arginine; Ornithine; Maltose; Glycerol; Gly-Met; Phosphate; L-Methionine; Zn2+; ala-L-asp-L; D-Glucose; Sucrose; Dulcose; 2-keto-3-deoxygluconate; Gly-Phe; D-Serine; L-Serine; Xylose; D-Methionine; N-Acetyl-D-glucosamine; Butyro-betaine; Gly-Cys; Ursin; XAN; Gly-Gln; Allantoin; Riboflavin; Sorbitol; D-Alanine; Galactose; Cytosine; Mg; D-Mannose; Thiamin; L-Lysine; BET; Gly-Tyr; fe3; Mn2+; Co2+; ARSENOBETAINE; L-Methionine S-oxide; 2-Oxoglutarate; Hg2+; Ala-Leu; gly-asp-L; TRHL; HYXN; crotonobetaine; gly-pro-L; Gly-Leu; BIOT; O2; gly-glu-L; Ala-Gln; Uracil; L-Glutamine; met-L-ala-L; gly-asn-L; K+; Ala-His; CO2; 4-Hydroxybenzoate; dGTP; Menaquinone 7; Sulfate; L-Tryptophan; ocdca; L-Isoleucine; PAN; Nicotinamide ribonucleotide; Spermidine; Ca2+; Heme; Folate; L-Valine; Cl-.
Boundary reactions, cytosol, both ways: Biomass.